A KEGG organism pathway
Organism: Staphylococcus aureus subsp. aureus M013 (CA-MRSA) (Prokaryotes > Bacteria > Bacilli > Staphylococcus)
Projected from a reference pathway through KEGG orthologs, so not all of it need apply to this organism.
Only part of this genome's gene assignments is listed here.

[Reaction sequence 1 (genes listed for only part of it)]
1) Acetyl-CoA <=> Acetoacetyl-CoA. 2 Acetyl-CoA <=> CoA + Acetoacetyl-CoA (R00238, EC 2.3.1.9). Catalysed by acetyl-CoA C-acetyltransferase: M013TW_0333, M013TW_0563.
2) Acetoacetyl-CoA + Acetyl-CoA => (S)-3-Hydroxy-3-methylglutaryl-CoA. Reaction R01978.
3) (S)-3-Hydroxy-3-methylglutaryl-CoA => (R)-Mevalonate. Reaction R02082.
4) (R)-Mevalonate => (R)-5-Phosphomevalonate. ATP + (R)-Mevalonate <=> ADP + (R)-5-Phosphomevalonate (R02245, EC 2.7.1.36). Catalysed by mevalonate kinase: mvk (M013TW_0578).
5) (R)-5-Phosphomevalonate => (R)-5-Diphosphomevalonate. ATP + (R)-5-Phosphomevalonate <=> ADP + (R)-5-Diphosphomevalonate (R03245, EC 2.7.4.2). Catalysed by phosphomevalonate kinase: M013TW_0580.
6) (R)-5-Diphosphomevalonate => Isopentenyl diphosphate. ATP + (R)-5-Diphosphomevalonate <=> ADP + Orthophosphate + Isopentenyl diphosphate + CO2 (R01121, EC 4.1.1.33). Catalysed by diphosphomevalonate decarboxylase: mvaD (M013TW_0579).
7) Isopentenyl diphosphate <=> Dimethylallyl diphosphate. Reaction R01123.

This pathway is Terpenoid backbone biosynthesis - Staphylococcus aureus subsp. aureus M013 (CA-MRSA).
KEGG pathway suu00900
Class: Metabolism > Metabolism of terpenoids and polyketides
